Pathway: Biosynthesis of secondary metabolites - Deinococcus grandis (part 1 of 3)
KEGG pathway dga01110
Organism: Deinococcus grandis (Prokaryotes > Bacteria > Deinococcota > Deinococcus)
Genes are placed on KEGG's reference pathway by orthology. The organism may not use every step.
Class: Pathway map

Valine/isoleucine biosynthesis, pyruvate => valine / 2-oxobutanoate => isoleucine (module M00019, complete in this genome):
Step 1: Pyruvate <=> (S)-2-Acetolactate. (S)-2-Acetolactate + CO2 <=> 2 Pyruvate (R00226, EC 2.2.1.6). Catalysed by acetolactate synthase I/II/III large subunit: DEGR_15210; acetolactate synthase I/III small subunit: ilvN (DEGR_15220).
Step 2: (S)-2-Acetolactate <=> 3-Hydroxy-3-methyl-2-oxobutanoic acid (R05071, EC 1.1.1.86). Catalysed by ketol-acid reductoisomerase: ilvC (DEGR_15230).
Step 3: 3-Hydroxy-3-methyl-2-oxobutanoic acid <=> (R)-2,3-Dihydroxy-3-methylbutanoate. (R)-2,3-Dihydroxy-3-methylbutanoate + NADP+ <=> 3-Hydroxy-3-methyl-2-oxobutanoic acid + NADPH + H+ (R04440, EC 1.1.1.86). Catalysed by ketol-acid reductoisomerase: ilvC.
  Alternative to steps 2-3: (S)-2-Acetolactate => (R)-2,3-Dihydroxy-3-methylbutanoate. (R)-2,3-Dihydroxy-3-methylbutanoate + NADP+ <=> (S)-2-Acetolactate + NADPH + H+ (R04439, EC 1.1.1.86). Catalysed by ketol-acid reductoisomerase: ilvC.
Step 4: (R)-2,3-Dihydroxy-3-methylbutanoate <=> 3-Methyl-2-oxobutanoic acid. (R)-2,3-Dihydroxy-3-methylbutanoate <=> 3-Methyl-2-oxobutanoic acid + H2O (R04441, EC 4.2.1.9). Catalysed by dihydroxy-acid dehydratase: ilvD (DEGR_32640).
Step 5: 3-Methyl-2-oxobutanoic acid <=> L-Valine. L-Valine + 2-Oxoglutarate <=> 3-Methyl-2-oxobutanoic acid + L-Glutamate (R01214, EC 2.6.1.42). Catalysed by branched-chain amino acid aminotransferase: DEGR_21520.
Step 6: New starting compound: 2-Oxobutanoate <=> (S)-2-Aceto-2-hydroxybutanoate. Pyruvate + 2-Oxobutanoate <=> (S)-2-Aceto-2-hydroxybutanoate + CO2 (R08648, EC 2.2.1.6). Catalysed by acetolactate synthase I/II/III large subunit: DEGR_15210; acetolactate synthase I/III small subunit: ilvN.
Step 7: (S)-2-Aceto-2-hydroxybutanoate <=> (R)-3-Hydroxy-3-methyl-2-oxopentanoate (R05069, EC 1.1.1.86). Catalysed by ketol-acid reductoisomerase: ilvC.
Step 8: (R)-3-Hydroxy-3-methyl-2-oxopentanoate <=> (R)-2,3-Dihydroxy-3-methylpentanoate. (R)-2,3-Dihydroxy-3-methylpentanoate + NADP+ <=> (R)-3-Hydroxy-3-methyl-2-oxopentanoate + NADPH + H+ (R05068, EC 1.1.1.86). Catalysed by ketol-acid reductoisomerase: ilvC.
Step 9: (R)-2,3-Dihydroxy-3-methylpentanoate <=> (S)-3-Methyl-2-oxopentanoic acid. (R)-2,3-Dihydroxy-3-methylpentanoate <=> (S)-3-Methyl-2-oxopentanoic acid + H2O (R05070, EC 4.2.1.9). Catalysed by dihydroxy-acid dehydratase: ilvD.
Step 10: (S)-3-Methyl-2-oxopentanoic acid <=> L-Isoleucine. L-Isoleucine + 2-Oxoglutarate <=> (S)-3-Methyl-2-oxopentanoic acid + L-Glutamate (R02199, EC 2.6.1.42). Catalysed by branched-chain amino acid aminotransferase: DEGR_21520.

Histidine biosynthesis, PRPP => histidine (module M00026, complete in this genome):
Step 1: 5-Phospho-alpha-D-ribose 1-diphosphate <=> 1-(5-Phospho-D-ribosyl)-ATP. 1-(5-Phospho-D-ribosyl)-ATP + Diphosphate <=> ATP + 5-Phospho-alpha-D-ribose 1-diphosphate (R01071, EC 2.4.2.17). Catalysed by ATP phosphoribosyltransferase: hisG (DEGR_21970); ATP phosphoribosyltransferase regulatory subunit: hisZ (DEGR_21960).
Step 2: 1-(5-Phospho-D-ribosyl)-ATP <=> Phosphoribosyl-AMP. 1-(5-Phospho-D-ribosyl)-ATP + H2O <=> Phosphoribosyl-AMP + Diphosphate (R04035, EC 3.6.1.31). Catalysed by phosphoribosyl-AMP cyclohydrolase / phosphoribosyl-ATP pyrophosphohydrolase: hisI (DEGR_07630).
Step 3: Phosphoribosyl-AMP <=> 5-(5-Phospho-D-ribosylaminoformimino)-1-(5-phosphoribosyl)-imidazole-4-carboxamide. Phosphoribosyl-AMP + H2O <=> 5-(5-Phospho-D-ribosylaminoformimino)-1-(5-phosphoribosyl)-imidazole-4-carboxamide (R04037, EC 3.5.4.19). Catalysed by phosphoribosyl-AMP cyclohydrolase / phosphoribosyl-ATP pyrophosphohydrolase: hisI.
Step 4: 5-(5-Phospho-D-ribosylaminoformimino)-1-(5-phosphoribosyl)-imidazole-4-carboxamide <=> N-(5'-Phospho-D-1'-ribulosylformimino)-5-amino-1-(5''-phospho-D-ribosyl)-4-imidazolecarboxamide (R04640, EC 5.3.1.16). Catalysed by phosphoribosyl isomerase A: hisA (DEGR_04420).
Step 5: N-(5'-Phospho-D-1'-ribulosylformimino)-5-amino-1-(5''-phospho-D-ribosyl)-4-imidazolecarboxamide <=> D-erythro-1-(Imidazol-4-yl)glycerol 3-phosphate. N-(5'-Phospho-D-1'-ribulosylformimino)-5-amino-1-(5''-phospho-D-ribosyl)-4-imidazolecarboxamide + L-Glutamine <=> D-erythro-1-(Imidazol-4-yl)glycerol 3-phosphate + 1-(5'-Phosphoribosyl)-5-amino-4-imidazolecarboxamide + L-Glutamate (R04558, EC 4.3.2.10). Catalysed by imidazole glycerol-phosphate synthase subunit HisF: hisF (DEGR_07640); imidazole glycerol-phosphate synthase subunit HisH: hisH (DEGR_21310).
Step 6: D-erythro-1-(Imidazol-4-yl)glycerol 3-phosphate <=> 3-(Imidazol-4-yl)-2-oxopropyl phosphate. D-erythro-1-(Imidazol-4-yl)glycerol 3-phosphate <=> 3-(Imidazol-4-yl)-2-oxopropyl phosphate + H2O (R03457, EC 4.2.1.19). Catalysed by imidazoleglycerol-phosphate dehydratase: hisB (DEGR_21320).
Step 7: 3-(Imidazol-4-yl)-2-oxopropyl phosphate <=> L-Histidinol phosphate. L-Histidinol phosphate + 2-Oxoglutarate <=> 3-(Imidazol-4-yl)-2-oxopropyl phosphate + L-Glutamate (R03243, EC 2.6.1.9). Catalysed by histidinol-phosphate aminotransferase: hisC (DEGR_06040), DEGR_33230.
Step 8: L-Histidinol phosphate <=> L-Histidinol. L-Histidinol phosphate + H2O <=> L-Histidinol + Orthophosphate (R03013, EC 3.1.3.15). Catalysed by histidinol-phosphatase (PHP family): hisK (DEGR_21690).
Step 9: L-Histidinol <=> L-Histidinal. L-Histidinol + NAD+ <=> L-Histidinal + NADH + H+ (R03012, EC 1.1.1.23). Catalysed by histidinol dehydrogenase: hisD (DEGR_26970).
Step 10: L-Histidinal <=> L-Histidine. L-Histidinal + H2O + NAD+ <=> L-Histidine + NADH + H+ (R01163, EC 1.1.1.23). Catalysed by histidinol dehydrogenase: hisD.

C5 isoprenoid biosynthesis, non-mevalonate pathway (module M00096, complete in this genome):
Step 1: D-Glyceraldehyde 3-phosphate + Pyruvate <=> 1-Deoxy-D-xylulose 5-phosphate. Pyruvate + D-Glyceraldehyde 3-phosphate <=> 1-Deoxy-D-xylulose 5-phosphate + CO2 (R05636, EC 2.2.1.7). Catalysed by 1-deoxy-D-xylulose-5-phosphate synthase: dxs (DEGR_20990).
Step 2: 1-Deoxy-D-xylulose 5-phosphate <=> 2-C-Methyl-D-erythritol 4-phosphate. 2-C-Methyl-D-erythritol 4-phosphate + NADP+ <=> 1-Deoxy-D-xylulose 5-phosphate + NADPH + H+ (R05688, EC 1.1.1.267). Catalysed by 1-deoxy-D-xylulose-5-phosphate reductoisomerase: dxr (DEGR_18270).
Step 3: 2-C-Methyl-D-erythritol 4-phosphate <=> 4-(Cytidine 5'-diphospho)-2-C-methyl-D-erythritol. 2-C-Methyl-D-erythritol 4-phosphate + CTP <=> 4-(Cytidine 5'-diphospho)-2-C-methyl-D-erythritol + Diphosphate (R05633, EC 2.7.7.60). Catalysed by 2-C-methyl-D-erythritol 4-phosphate cytidylyltransferase: ispD (DEGR_31190).
Step 4: 4-(Cytidine 5'-diphospho)-2-C-methyl-D-erythritol <=> 2-Phospho-4-(cytidine 5'-diphospho)-2-C-methyl-D-erythritol. 4-(Cytidine 5'-diphospho)-2-C-methyl-D-erythritol + ATP <=> 2-Phospho-4-(cytidine 5'-diphospho)-2-C-methyl-D-erythritol + ADP (R05634, EC 2.7.1.148). Catalysed by 4-diphosphocytidyl-2-C-methyl-D-erythritol kinase: ispE (DEGR_31200).
Step 5: 2-Phospho-4-(cytidine 5'-diphospho)-2-C-methyl-D-erythritol <=> 2-C-Methyl-D-erythritol 2,4-cyclodiphosphate. 2-Phospho-4-(cytidine 5'-diphospho)-2-C-methyl-D-erythritol <=> 2-C-Methyl-D-erythritol 2,4-cyclodiphosphate + CMP (R05637, EC 4.6.1.12). Catalysed by 2-C-methyl-D-erythritol 2,4-cyclodiphosphate synthase: ispF (DEGR_05650).
Step 6: 2-C-Methyl-D-erythritol 2,4-cyclodiphosphate <=> 1-Hydroxy-2-methyl-2-butenyl 4-diphosphate. 2-C-Methyl-D-erythritol 2,4-cyclodiphosphate + 2 Reduced ferredoxin <=> 1-Hydroxy-2-methyl-2-butenyl 4-diphosphate + H2O + 2 Oxidized ferredoxin (R08689, EC 1.17.7.1). Catalysed by (E)-4-hydroxy-3-methylbut-2-enyl-diphosphate synthase: ispG (DEGR_14750). Alternatively: 1-Hydroxy-2-methyl-2-butenyl 4-diphosphate + H2O + Oxidized flavodoxin <=> 2-C-Methyl-D-erythritol 2,4-cyclodiphosphate + Reduced flavodoxin (R10859, EC 1.17.7.3). Catalysed by (E)-4-hydroxy-3-methylbut-2-enyl-diphosphate synthase: ispG.
Step 7: 1-Hydroxy-2-methyl-2-butenyl 4-diphosphate <=> Isopentenyl diphosphate. 1-Hydroxy-2-methyl-2-butenyl 4-diphosphate + 2 Reduced ferredoxin + 2 H+ <=> Isopentenyl diphosphate + 2 Oxidized ferredoxin + H2O (R05884, EC 1.17.7.4). Catalysed by 4-hydroxy-3-methylbut-2-en-1-yl diphosphate reductase: ispH (DEGR_13370).
Step 8: Isopentenyl diphosphate <=> Dimethylallyl diphosphate (R01123, EC 5.3.3.2). Catalysed by isopentenyl-diphosphate Delta-isomerase: fni (DEGR_21200).

Tryptophan biosynthesis, chorismate => tryptophan (module M00023, complete in this genome):
Step 1: Chorismate <=> Anthranilate. Chorismate + Ammonia <=> Anthranilate + Pyruvate + H2O (R00985, EC 4.1.3.27). Catalysed by anthranilate synthase component I: DEGR_23750; anthranilate synthase component II: DEGR_23730. Alternatively: Chorismate + L-Glutamine <=> Anthranilate + Pyruvate + L-Glutamate (R00986, EC 4.1.3.27). Catalysed by anthranilate synthase component I: DEGR_23750; anthranilate synthase component II: DEGR_23730.
Step 2: Anthranilate <=> N-(5-Phospho-D-ribosyl)anthranilate. N-(5-Phospho-D-ribosyl)anthranilate + Diphosphate <=> Anthranilate + 5-Phospho-alpha-D-ribose 1-diphosphate (R01073, EC 2.4.2.18). Catalysed by anthranilate phosphoribosyltransferase: trpD (DEGR_23720).
Step 3: N-(5-Phospho-D-ribosyl)anthranilate <=> 1-(2-Carboxyphenylamino)-1-deoxy-D-ribulose 5-phosphate (R03509, EC 5.3.1.24). Catalysed by phosphoribosylanthranilate isomerase: trpF (DEGR_31620); phosphoribosyl isomerase A: hisA.
Step 4: 1-(2-Carboxyphenylamino)-1-deoxy-D-ribulose 5-phosphate <=> Indoleglycerol phosphate. 1-(2-Carboxyphenylamino)-1-deoxy-D-ribulose 5-phosphate <=> Indoleglycerol phosphate + CO2 + H2O (R03508, EC 4.1.1.48). Catalysed by indole-3-glycerol phosphate synthase: trpC (DEGR_18500).
Step 5: Indoleglycerol phosphate <=> L-Tryptophan. L-Serine + Indoleglycerol phosphate <=> L-Tryptophan + D-Glyceraldehyde 3-phosphate + H2O (R02722, EC 4.2.1.20). Catalysed by tryptophan synthase alpha chain: trpA (DEGR_16050); tryptophan synthase beta chain: trpB (DEGR_16060).

Glyoxylate cycle (module M00012, complete in this genome):
Step 1: Acetyl-CoA + Oxaloacetate <=> Citrate. Citrate + CoA <=> Acetyl-CoA + H2O + Oxaloacetate (R00351, EC 2.3.3.1, 2.3.3.3, 2.3.3.5). Catalysed by citrate synthase: cisZ (DEGR_00800); 2-methylcitrate synthase: gltA (DEGR_06730); citrate (Re)-synthase: DEGR_00790.
Step 2: Citrate <=> cis-Aconitate. Citrate <=> cis-Aconitate + H2O (R01325, EC 4.2.1.3). Catalysed by aconitate hydratase A / 2-methylisocitrate dehydratase: acn (DEGR_09930).
Step 3: cis-Aconitate <=> Isocitrate. Isocitrate <=> cis-Aconitate + H2O (R01900, EC 4.2.1.3). Catalysed by aconitate hydratase A / 2-methylisocitrate dehydratase: acn.
Step 4: Isocitrate <=> Glyoxylate. Isocitrate <=> Succinate + Glyoxylate (R00479, EC 4.1.3.1). Catalysed by isocitrate/methylisocitrate lyase: DEGR_13490.
Step 5: Acetyl-CoA + Glyoxylate <=> (S)-Malate. (S)-Malate + CoA <=> Acetyl-CoA + H2O + Glyoxylate (R00472, EC 2.3.3.9). Catalysed by malate synthase: DEGR_33780, DEGR_33800.
Step 6: (S)-Malate <=> Oxaloacetate. (S)-Malate + NAD+ <=> Oxaloacetate + NADH + H+ (R00342, EC 1.1.1.37). Catalysed by malate dehydrogenase: mdh (DEGR_05720).

Threonine biosynthesis, aspartate => homoserine => threonine (module M00018, complete in this genome):
Step 1: L-Aspartate <=> 4-Phospho-L-aspartate. ATP + L-Aspartate <=> ADP + 4-Phospho-L-aspartate (R00480, EC 2.7.2.4). Catalysed by aspartate kinase: DEGR_15700.
Step 2: 4-Phospho-L-aspartate <=> L-Aspartate 4-semialdehyde. L-Aspartate 4-semialdehyde + Orthophosphate + NADP+ <=> 4-Phospho-L-aspartate + NADPH + H+ (R02291, EC 1.2.1.11). Catalysed by aspartate-semialdehyde dehydrogenase: asd (DEGR_06930).
Step 3: L-Aspartate 4-semialdehyde <=> L-Homoserine. L-Homoserine + NAD+ <=> L-Aspartate 4-semialdehyde + NADH + H+ (R01773, EC 1.1.1.3). Catalysed by homoserine dehydrogenase: DEGR_08340. Alternatively: L-Homoserine + NADP+ <=> L-Aspartate 4-semialdehyde + NADPH + H+ (R01775, EC 1.1.1.3). Catalysed by homoserine dehydrogenase: DEGR_08340.
Step 4: L-Homoserine <=> O-Phospho-L-homoserine. ATP + L-Homoserine <=> ADP + O-Phospho-L-homoserine (R01771, EC 2.7.1.39). Catalysed by homoserine kinase: thrB (DEGR_00730); homoserine kinase type II: DEGR_20840.
Step 5: O-Phospho-L-homoserine <=> L-Threonine. O-Phospho-L-homoserine + H2O <=> L-Threonine + Orthophosphate (R01466, EC 4.2.3.1). Catalysed by threonine synthase: DEGR_00530.

Lycopene biosynthesis, geranylgeranyl-PP => lycopene (module M00097, complete in this genome):
Step 1: Geranylgeranyl diphosphate <=> Prephytoene diphosphate. 2 Geranylgeranyl diphosphate <=> Diphosphate + Prephytoene diphosphate (R02065, EC 2.5.1.32). Catalysed by 15-cis-phytoene synthase: DEGR_11920.
Step 2: Prephytoene diphosphate <=> 15-cis-Phytoene. Prephytoene diphosphate <=> Diphosphate + 15-cis-Phytoene (R04218, EC 2.5.1.32). Catalysed by 15-cis-phytoene synthase: DEGR_11920.
Step 3: 15-cis-Phytoene <=> 15,9'-dicis-Phytofluene. Reaction R09653. No gene is listed for this step.
Step 4: 15,9'-dicis-Phytofluene <=> 9,15,9'-tricis-zeta-Carotene. Reaction R09654. No gene is listed for this step.
Step 5: 9,15,9'-tricis-zeta-Carotene <=> 9,9'-dicis-zeta-Carotene. Reaction R09655. No gene is listed for this step.
Step 6: 9,9'-dicis-zeta-Carotene <=> 7,9,9'-tricis-Neurosporene. Reaction R09656. No gene is listed for this step.
Step 7: 7,9,9'-tricis-Neurosporene <=> 7,9,7',9'-tetracis-Lycopene. Reaction R09658. No gene is listed for this step.
Step 8: 7,9,7',9'-tetracis-Lycopene <=> Lycopene. Reaction R07512. No gene is listed for this step.
Step 9: From the product of step 2: 15-cis-Phytoene <=> all-trans-Phytofluene. 15-cis-Phytoene + Acceptor <=> all-trans-Phytofluene + Reduced acceptor (R09692, EC 1.3.99.28, 1.3.99.29, 1.3.99.31). Catalysed by phytoene desaturase: DEGR_11910.
Step 10: all-trans-Phytofluene <=> all-trans-zeta-Carotene. all-trans-Phytofluene + Acceptor <=> all-trans-zeta-Carotene + Reduced acceptor (R04787, EC 1.3.99.28, 1.3.99.29, 1.3.99.31). Catalysed by phytoene desaturase: DEGR_11910.
Step 11: all-trans-zeta-Carotene <=> all-trans-Neurosporene. all-trans-zeta-Carotene + Reduced acceptor + Oxygen <=> all-trans-Neurosporene + 2 H2O + Acceptor (R04798, EC 1.3.99.26, 1.3.99.28, 1.3.99.31). Catalysed by phytoene desaturase: DEGR_11910.
Step 12: all-trans-Neurosporene <=> Lycopene. all-trans-Neurosporene + Reduced acceptor + Oxygen <=> Lycopene + Acceptor + 2 H2O (R04800, EC 1.3.99.26, 1.3.99.31). Catalysed by phytoene desaturase: DEGR_11910.

Trehalose biosynthesis, D-glucose-1P => trehalose (module M00565, complete in this genome):
Step 1: D-Glucose 1-phosphate <=> ADP-glucose. ATP + D-Glucose 1-phosphate <=> Diphosphate + ADP-glucose (R00948, EC 2.7.7.27). Catalysed by glucose-1-phosphate adenylyltransferase: DEGR_07910, glgC (DEGR_16900).
Step 2: ADP-glucose <=> Amylose. ADP-glucose + Amylose <=> ADP + Amylose (R02421, EC 2.4.1.21). Catalysed by starch synthase: glgA (DEGR_22070).
Step 3: Amylose <=> Starch (R02110, EC 2.4.1.18). Catalysed by 1,4-alpha-glucan branching enzyme: glgB (DEGR_21500).
Step 4: Starch <=> Maltodextrin. Starch + n H2O <=> (n+1) Maltodextrin (R11261, EC 3.2.1.68). Catalysed by isoamylase: DEGR_04990.
Step 5: Maltodextrin <=> 1-alpha-D-[(1->4)-alpha-D-Glucosyl](n-1)-alpha-D-glucopyranoside (R01824, EC 5.4.99.15). Catalysed by (1->4)-alpha-D-glucan 1-alpha-D-glucosylmutase: DEGR_23840.
Step 6: 1-alpha-D-[(1->4)-alpha-D-Glucosyl](n-1)-alpha-D-glucopyranoside <=> alpha,alpha-Trehalose. 1-alpha-D-[(1->4)-alpha-D-Glucosyl](n-1)-alpha-D-glucopyranoside + H2O <=> alpha,alpha-Trehalose + Maltodextrin (R11256, EC 3.2.1.141). Catalysed by maltooligosyltrehalose trehalohydrolase: treZ (DEGR_23830).

Leucine biosynthesis, 2-oxoisovalerate => 2-oxoisocaproate (module M00432, complete in this genome):
Step 1: 3-Methyl-2-oxobutanoic acid + Acetyl-CoA <=> alpha-Isopropylmalate. alpha-Isopropylmalate + CoA <=> Acetyl-CoA + 3-Methyl-2-oxobutanoic acid + H2O (R01213, EC 2.3.3.13). Catalysed by 2-isopropylmalate synthase: leuA (DEGR_16570).
Step 2: alpha-Isopropylmalate <=> (2R,3S)-3-Isopropylmalate. alpha-Isopropylmalate <=> 2-Isopropylmaleate + H2O (R03968, EC 4.2.1.33). Catalysed by 3-isopropylmalate/(R)-2-methylmalate dehydratase large subunit: leuC2 (DEGR_19730); 3-isopropylmalate/(R)-2-methylmalate dehydratase small subunit: leuD2 (DEGR_19690). Then: (2R,3S)-3-Isopropylmalate <=> 2-Isopropylmaleate + H2O (R04001, EC 4.2.1.33). Catalysed by 3-isopropylmalate/(R)-2-methylmalate dehydratase large subunit: leuC2; 3-isopropylmalate/(R)-2-methylmalate dehydratase small subunit: leuD2.
Step 3: (2R,3S)-3-Isopropylmalate => 4-Methyl-2-oxopentanoate. (2R,3S)-3-Isopropylmalate + NAD+ <=> (2S)-2-Isopropyl-3-oxosuccinate + NADH + H+ (R04426, EC 1.1.1.85). Catalysed by 3-isopropylmalate dehydrogenase: leuB_2 (DEGR_19680). Then: 4-Methyl-2-oxopentanoate + CO2 <=> (2S)-2-Isopropyl-3-oxosuccinate (R01652). Non-enzymatic.

dTDP-L-Rha biosynthesis, Glc-1P => dTDP-L-Rha (module M00793, complete in this genome):
Step 1: D-Glucose 1-phosphate <=> dTDP-glucose. dTTP + D-Glucose 1-phosphate <=> Diphosphate + dTDP-glucose (R02328, EC 2.7.7.24). Catalysed by glucose-1-phosphate thymidylyltransferase: DEGR_27260, DEGR_29910, DEGR_30020.
Step 2: dTDP-glucose <=> dTDP-4-oxo-6-deoxy-D-glucose. dTDP-glucose <=> dTDP-4-oxo-6-deoxy-D-glucose + H2O (R06513, EC 4.2.1.46). Catalysed by dTDP-glucose 4,6-dehydratase: DEGR_29920.
Step 3: dTDP-4-oxo-6-deoxy-D-glucose <=> dTDP-4-dehydro-beta-L-rhamnose (R06514, EC 5.1.3.13). Catalysed by dTDP-4-dehydrorhamnose 3,5-epimerase: DEGR_29900.
Step 4: dTDP-4-dehydro-beta-L-rhamnose <=> dTDP-L-rhamnose. dTDP-L-rhamnose + NADP+ <=> dTDP-4-dehydro-beta-L-rhamnose + NADPH + H+ (R02777, EC 1.1.1.133). Catalysed by dTDP-4-dehydrorhamnose reductase: DEGR_29890.

C10-C20 isoprenoid biosynthesis, bacteria (module M00364, complete in this genome):
Step 1: Dimethylallyl diphosphate + Isopentenyl diphosphate <=> Geranyl diphosphate. Dimethylallyl diphosphate + Isopentenyl diphosphate <=> Diphosphate + Geranyl diphosphate (R01658, EC 2.5.1.1). Catalysed by geranylgeranyl diphosphate synthase, type II: DEGR_19130.
Step 2: Geranyl diphosphate + Isopentenyl diphosphate <=> trans,trans-Farnesyl diphosphate. Geranyl diphosphate + Isopentenyl diphosphate <=> Diphosphate + trans,trans-Farnesyl diphosphate (R02003, EC 2.5.1.10). Catalysed by geranylgeranyl diphosphate synthase, type II: DEGR_19130.
Step 3: trans,trans-Farnesyl diphosphate + Isopentenyl diphosphate <=> Geranylgeranyl diphosphate. trans,trans-Farnesyl diphosphate + Isopentenyl diphosphate <=> Diphosphate + Geranylgeranyl diphosphate (R02061, EC 2.5.1.29). Catalysed by geranylgeranyl diphosphate synthase, type II: DEGR_19130.

Heme biosynthesis, plants and bacteria, glutamate => heme (module M00121, partly present):
Step 1: L-Glutamate <=> L-Glutamyl-tRNA(Glu). tRNA(Glu) + L-Glutamate + ATP <=> L-Glutamyl-tRNA(Glu) + Diphosphate + AMP (R05578, EC 6.1.1.17). Catalysed by glutamyl-tRNA synthetase: gluQ (DEGR_16070), gltX (DEGR_24890).
Step 2: L-Glutamyl-tRNA(Glu) <=> (S)-4-Amino-5-oxopentanoate. L-Glutamyl-tRNA(Glu) + NADPH + H+ <=> (S)-4-Amino-5-oxopentanoate + tRNA(Glu) + NADP+ (R04109, EC 1.2.1.70). Catalysed by glutamyl-tRNA reductase: hemA (DEGR_25740).
Step 3: (S)-4-Amino-5-oxopentanoate <=> 5-Aminolevulinate. 5-Aminolevulinate <=> (S)-4-Amino-5-oxopentanoate (R02272, EC 5.4.3.8). Catalysed by glutamate-1-semialdehyde 2,1-aminomutase: hemL (DEGR_21010).
Step 4: 5-Aminolevulinate <=> Porphobilinogen. 2 5-Aminolevulinate <=> Porphobilinogen + 2 H2O (R00036, EC 4.2.1.24). Catalysed by porphobilinogen synthase: DEGR_10890.
Step 5: Porphobilinogen <=> Hydroxymethylbilane. 4 Porphobilinogen + H2O <=> Hydroxymethylbilane + 4 Ammonia (R00084, EC 2.5.1.61). Catalysed by hydroxymethylbilane synthase: hemC (DEGR_29690).
Step 6: Hydroxymethylbilane <=> Uroporphyrinogen III. Hydroxymethylbilane <=> Uroporphyrinogen III + H2O (R03165, EC 4.2.1.75). Catalysed by uroporphyrinogen-III synthase: DEGR_34700; uroporphyrinogen III methyltransferase / synthase: DEGR_25760.
Step 7: Uroporphyrinogen III <=> Coproporphyrinogen III. Uroporphyrinogen III <=> Coproporphyrinogen III + 4 CO2 (R03197, EC 4.1.1.37). Catalysed by uroporphyrinogen decarboxylase: hemE (DEGR_12750).
Step 8: Coproporphyrinogen III <=> Protoporphyrinogen IX. Reaction R03220 or R06895. No gene is listed for this step.
Step 9: Protoporphyrinogen IX <=> Protoporphyrin. Protoporphyrinogen IX + 3 Oxygen <=> Protoporphyrin + 3 Hydrogen peroxide (R03222, EC 1.3.3.4). Catalysed by protoporphyrinogen/coproporphyrinogen III oxidase: DEGR_12730.
Step 10: Protoporphyrin <=> Heme. Protoporphyrin + Fe2+ <=> Heme + 2 H+ (R00310, EC 4.98.1.1). Catalysed by protoporphyrin/coproporphyrin ferrochelatase: hemH (DEGR_12740).

Riboflavin biosynthesis, plants and bacteria, GTP => riboflavin/FMN/FAD (module M00125, partly present):
Step 1: GTP <=> 2,5-Diamino-6-(5-phospho-D-ribosylamino)pyrimidin-4(3H)-one. GTP + 4 H2O <=> Formate + 2,5-Diamino-6-(5-phospho-D-ribosylamino)pyrimidin-4(3H)-one + 2 Orthophosphate (R00425, EC 3.5.4.25). Catalysed by 3,4-dihydroxy 2-butanone 4-phosphate synthase / GTP cyclohydrolase II: ribBA (DEGR_28250).
Step 2: 2,5-Diamino-6-(5-phospho-D-ribosylamino)pyrimidin-4(3H)-one <=> 5-Amino-6-(5'-phosphoribosylamino)uracil. 2,5-Diamino-6-(5-phospho-D-ribosylamino)pyrimidin-4(3H)-one + H2O <=> 5-Amino-6-(5'-phosphoribosylamino)uracil + Ammonia (R03459, EC 3.5.4.26). Catalysed by diaminohydroxyphosphoribosylaminopyrimidine deaminase / 5-amino-6-(5-phosphoribosylamino)uracil reductase: DEGR_28270.
Step 3: 5-Amino-6-(5'-phosphoribosylamino)uracil <=> 5-Amino-6-(5'-phospho-D-ribitylamino)uracil. 5-Amino-6-(5'-phospho-D-ribitylamino)uracil + NADP+ <=> 5-Amino-6-(5'-phosphoribosylamino)uracil + NADPH + H+ (R03458, EC 1.1.1.193). Catalysed by diaminohydroxyphosphoribosylaminopyrimidine deaminase / 5-amino-6-(5-phosphoribosylamino)uracil reductase: DEGR_28270.
Step 4: 5-Amino-6-(5'-phospho-D-ribitylamino)uracil <=> 5-Amino-6-(1-D-ribitylamino)uracil. Reaction R07280. No gene is listed for this step.
Step 5: New starting compound: D-Ribulose 5-phosphate <=> L-3,4-Dihydroxybutan-2-one 4-phosphate. D-Ribulose 5-phosphate <=> L-3,4-Dihydroxybutan-2-one 4-phosphate + Formate (R07281, EC 4.1.99.12). Catalysed by 3,4-dihydroxy 2-butanone 4-phosphate synthase / GTP cyclohydrolase II: ribBA.
Step 6: 5-Amino-6-(1-D-ribitylamino)uracil + L-3,4-Dihydroxybutan-2-one 4-phosphate <=> 6,7-Dimethyl-8-(D-ribityl)lumazine. 5-Amino-6-(1-D-ribitylamino)uracil + L-3,4-Dihydroxybutan-2-one 4-phosphate <=> 6,7-Dimethyl-8-(D-ribityl)lumazine + 2 H2O + Orthophosphate (R04457, EC 2.5.1.78). Catalysed by 6,7-dimethyl-8-ribityllumazine synthase: ribH (DEGR_28240).
Step 7: 6,7-Dimethyl-8-(D-ribityl)lumazine <=> Riboflavin. 2 6,7-Dimethyl-8-(D-ribityl)lumazine <=> Riboflavin + 5-Amino-6-(1-D-ribitylamino)uracil (R00066, EC 2.5.1.9). Catalysed by riboflavin synthase: DEGR_28260.
Step 8: Riboflavin <=> FMN. ATP + Riboflavin <=> ADP + FMN (R00549, EC 2.7.1.26). Catalysed by riboflavin kinase / FMN adenylyltransferase: DEGR_22720.
Step 9: FMN <=> FAD. ATP + FMN <=> Diphosphate + FAD (R00161, EC 2.7.7.2). Catalysed by riboflavin kinase / FMN adenylyltransferase: DEGR_22720.

Siroheme biosynthesis, glutamyl-tRNA => siroheme (module M00846, partly present):
Step 1: L-Glutamyl-tRNA(Glu) <=> (S)-4-Amino-5-oxopentanoate. Reaction R04109 (hemA), as in step 2 of module M00121.
Step 2: (S)-4-Amino-5-oxopentanoate <=> 5-Aminolevulinate. Reaction R02272 (hemL), as in step 3 of module M00121.
Step 3: 5-Aminolevulinate <=> Porphobilinogen. Reaction R00036 (DEGR_10890), as in step 4 of module M00121.
Step 4: Porphobilinogen <=> Hydroxymethylbilane. Reaction R00084 (hemC), as in step 5 of module M00121.
Step 5: Hydroxymethylbilane <=> Uroporphyrinogen III. Reaction R03165 (DEGR_34700, DEGR_25760), as in step 6 of module M00121.
Step 6: Uroporphyrinogen III <=> Precorrin 2. 2 S-Adenosyl-L-methionine + Uroporphyrinogen III <=> 2 S-Adenosyl-L-homocysteine + Precorrin 2 (R03194, EC 2.1.1.107). Catalysed by uroporphyrinogen III methyltransferase / synthase: DEGR_25760.
Step 7: Precorrin 2 <=> Sirohydrochlorin. Precorrin 2 + NAD+ <=> Sirohydrochlorin + NADH + H+ (R03947, EC 1.3.1.76). Catalysed by precorrin-2 dehydrogenase: DEGR_25750.
Step 8: Sirohydrochlorin <=> Siroheme. Reaction R02864. No gene is listed for this step.

Shikimate pathway, phosphoenolpyruvate + erythrose-4P => chorismate (module M00022, partly present):
Step 1: Phosphoenolpyruvate + D-Erythrose 4-phosphate <=> 2-Dehydro-3-deoxy-D-arabino-heptonate 7-phosphate. Phosphoenolpyruvate + D-Erythrose 4-phosphate + H2O <=> 2-Dehydro-3-deoxy-D-arabino-heptonate 7-phosphate + Orthophosphate (R01826, EC 2.5.1.54). Catalysed by 3-deoxy-7-phosphoheptulonate synthase: DEGR_19930; 3-deoxy-7-phosphoheptulonate synthase / chorismate mutase: DEGR_22820.
Step 2: 2-Dehydro-3-deoxy-D-arabino-heptonate 7-phosphate <=> 3-Dehydroquinate. 2-Dehydro-3-deoxy-D-arabino-heptonate 7-phosphate <=> 3-Dehydroquinate + Orthophosphate (R03083, EC 4.2.3.4). Catalysed by 3-dehydroquinate synthase: aroB (DEGR_23660).
Step 3: 3-Dehydroquinate <=> 3-Dehydroshikimate. 3-Dehydroquinate <=> 3-Dehydroshikimate + H2O (R03084, EC 4.2.1.10). Catalysed by 3-dehydroquinate dehydratase II: aroQ (DEGR_23670).
Step 4: 3-Dehydroshikimate <=> Shikimate. Shikimate + NADP+ <=> 3-Dehydroshikimate + NADPH + H+ (R02413, EC 1.1.1.25). Catalysed by shikimate dehydrogenase: aroE_2 (DEGR_21610).
